One subsystem of Path2Models BMID000000140911, a genome-scale metabolic model of Haloarcula hispanica (strain ATCC 33960 / DSM 4426 / JCM 8911 / NBRC 102182 / NCIMB 2187 / VKM B-1755): 40 reactions and 87 genes.
The model assigns no subsystems; reactions are grouped by the KEGG pathway of their KEGG reaction, so a group may be only a fragment of its pathway. Arrows are two-way because the pipeline did not curate directions.

1. 2-(Nomega-L-arginino)succinate arginine-lyase (fumarate-forming), EC 4.3.2.1
   L-argininium(1+) + fumarate(2-) <-> (N(omega)-L-arginino)succinate(1-)  (intracellular)
   Genes: argH or MetaCyc_GIY3_3081_MONOMER

2. L-Citrulline:L-aspartate ligase (AMP-forming), EC 6.3.4.5
   H(+) + diphosphate(3-) + AMP + (N(omega)-L-arginino)succinate(1-) <-> L-citrulline zwitterion + ATP + L-aspartate(1-)  (intracellular)
   Genes: HAH_RS15030 or MetaCyc_GIY3_3082_MONOMER

3. Carbamoyl-phosphate:L-ornithine carbamoyltransferase, EC 2.1.3.3
   H(+) + L-citrulline zwitterion + phosphate <-> L-ornithinium(1+) + carbamoyl phosphate(2-)  (intracellular)
   Genes: argF or MetaCyc_GIY3_3074_MONOMER

4. L-Arginine amidinohydrolase, EC 3.5.3.1
   H2O + L-argininium(1+) <-> L-ornithinium(1+) + urea  (intracellular)
   Genes: rocF or rocF or MetaCyc_GIY3_1180_MONOMER or MetaCyc_GIY3_1238_MONOMER

5. N2-Acetyl-L-ornithine amidohydrolase, EC 3.5.1.14, 3.5.1.16
   H2O + N(2)-acetyl-L-ornithine zwitterion <-> L-ornithinium(1+) + acetate  (intracellular)
   Genes: HAH_RS04590 or HAH_RS12565 or MetaCyc_GIY3_2582_MONOMER

6. L-ornithine ammonia-lyase (cyclizing; L-proline-forming), EC 4.3.1.12
   L-ornithinium(1+) <-> L-proline + NH4(+)  (intracellular)
   Genes: HAH_RS00965 or HAH_RS03890 or HAH_RS04730 or MetaCyc_GIY3_201_MONOMER or MetaCyc_GIY3_797_MONOMER or MetaCyc_GIY3_973_MONOMER

7. Urea amidohydrolase, EC 3.5.1.5
   2 H(+) + urea + H2O <-> CO(2) + 2 NH4(+)  (intracellular)
   Genes: HAH_RS17685 or ureC or HAH_RS17695 or MetaCyc_GIY3_3866_MONOMER or MetaCyc_GIY3_3639_MONOMER or MetaCyc_GIY3_3640_MONOMER or MetaCyc_GIY3_3641_MONOMER

8. L-arginine carboxy-lyase (agmatine-forming), EC 4.1.1.19
   H(+) + L-argininium(1+) <-> CO(2) + agmatinium(2+)  (intracellular)
   Genes: HAH_RS02190 or MetaCyc_GIY3_454_MONOMER

9. Agmatine amidinohydrolase, EC 3.5.3.11
   H2O + agmatinium(2+) <-> urea + putrescine  (intracellular)
   Genes: speB or MetaCyc_GIY3_2433_MONOMER

10. S-adenosylmethioninamine:putrescine 3-aminopropyltransferase, EC 2.5.1.16
   H(+) + spermidine(3+) + 5'-S-methyl-5'-thioadenosine <-> putrescine + S-adenosylmethioninaminium  (intracellular)
   Genes: HAH_RS16135 or MetaCyc_GIY3_3324_MONOMER

11. S-adenosylmethioninamine:spermidine 3-aminopropyltransferase, EC 2.5.1.16, 2.5.1.22
   H(+) + 5'-S-methyl-5'-thioadenosine + spermine(4+) <-> spermidine(3+) + S-adenosylmethioninaminium  (intracellular)
   Genes: HAH_RS16135

12. S-adenosyl-L-methionine carboxy-lyase [(5-deoxy-5-adenosyl)(3-aminopropyl)methylsulfonium-forming], EC 4.1.1.50
   H(+) + S-adenosyl-L-methionine <-> CO(2) + S-adenosylmethioninaminium  (intracellular)

13. ATP:carbamate phosphotransferase, EC 2.7.2.2
   2 H(+) + carbamoyl phosphate(2-) + ADP <-> CO(2) + NH4(+) + ATP  (intracellular)

14. L-glutamate:NAD+ oxidoreductase (deaminating), EC 1.4.1.2, 1.4.1.3, 1.4.1.4
   H2O + NAD(+) + L-glutamate <-> H(+) + NADH(2-) + NH4(+) + 2-oxoglutarate  (intracellular)
   Genes: gdhB or HAH_RS06920 or HAH_RS17460 or gdhB or HAH_RS03480 or gltB or HAH_RS09780 or HAH_RS16610

15. L-Glutamate:NADP+ oxidoreductase (deaminating), EC 1.4.1.13, 1.4.1.2, 1.4.1.3, 1.4.1.4
   H2O + NADP(+) + L-glutamate <-> H(+) + NH4(+) + 2-oxoglutarate + NADPH  (intracellular)
   Genes: gdhB or HAH_RS06920 or HAH_RS17460 or gdhB or HAH_RS03480 or gltB or HAH_RS09780 or HAH_RS16610 or MetaCyc_GIY3_1237_MONOMER or MetaCyc_GIY3_1421_MONOMER or MetaCyc_GIY3_3592_MONOMER or MetaCyc_GIY3_3596_MONOMER or MetaCyc_GIY3_918_MONOMER

16. N2-Acetyl-L-ornithine:2-oxoglutarate aminotransferase, EC 2.6.1.11
   2-oxoglutarate + N(2)-acetyl-L-ornithine zwitterion <-> 2-acetamido-5-oxopentanoate + L-glutamate  (intracellular)
   Genes: HAH_RS15000 or MetaCyc_GIY3_3076_MONOMER

17. N-acetyl-L-glutamate-5-semialdehyde:NADP+ 5-oxidoreductase (phosphrylating), EC 1.2.1.38
   H(+) + N-acetyl-L-gamma-glutamyl phosphate(3-) + NADPH <-> 2-acetamido-5-oxopentanoate + NADP(+) + phosphate  (intracellular)
   Genes: argC or MetaCyc_GIY3_3078_MONOMER

18. 4-Aminobutyraldehyde:NAD+ oxidoreductase, EC 1.2.1.3
   H2O + 4-ammoniobutanal + NADP(+) <-> 2 H(+) + 4-aminobutanoate + NADPH  (intracellular)
   Genes: xacF or HAH_RS12055 or HAH_RS14120

19. 4-aminobutanal:NAD+ 1-oxidoreductase, EC 1.2.1.-, 1.2.1.19, 1.2.1.3
   H2O + 4-ammoniobutanal + NAD(+) <-> 2 H(+) + NADH(2-) + 4-aminobutanoate  (intracellular)
   Genes: xacF or HAH_RS12055 or HAH_RS14120

20. L-erythro-4-Hydroxyglutamate:NAD+ oxidoreductase, EC 1.5.1.12, 1.5.99.8
   H2O + L-4-hydroxyglutamate semialdehyde + NAD(+) <-> 2 H(+) + NADH(2-) + 4-hydroxy-L-glutamate(1-)  (intracellular)
   Genes: HAH_RS14110

21. L-erythro-4-hydroxyglutamate:2-oxoglutarate aminotransferase, EC 2.6.1.1, 2.6.1.23
   2-oxoglutarate + 4-hydroxy-L-glutamate(1-) <-> L-glutamate + D-4-hydroxy-2-oxoglutarate  (intracellular)
   Genes: HAH_RS03480 or HAH_RS09780 or HAH_RS16610

22. D-4-Hydroxy-2-oxoglutarate glyoxylate-lyase, EC 4.1.1.3, 4.1.2.14, 4.1.3.16
   pyruvate + glyoxylate <-> D-4-hydroxy-2-oxoglutarate  (intracellular)
   Genes: HAH_RS01865

23. D-Aspartate:2-oxoglutarate aminotransferase, EC 2.6.1.21
   4-hydroxy-L-glutamate(1-) + oxaloacetate <-> D-4-hydroxy-2-oxoglutarate + D-aspartate(1-)  (intracellular)
   Genes: HAH_RS03480 or HAH_RS09780 or HAH_RS16610

24. L-Glutamate:ammonia ligase (ADP-forming), EC 6.3.1.2
   H(+) + L-glutamine zwitterion + ADP + phosphate <-> NH4(+) + ATP + L-glutamate  (intracellular)
   Genes: glnA or glnA2 or MetaCyc_GIY3_3392_MONOMER or MetaCyc_GIY3_64_MONOMER

25. L-Glutamine amidohydrolase, EC 1.4.1.13, 1.4.7.1, 3.5.1.2, 3.5.1.38, 4.3.3.6, 6.3.5.4, 6.3.5.5
   H2O + L-glutamine zwitterion <-> NH4(+) + L-glutamate  (intracellular)
   Genes: glnA or glnA2 or MetaCyc_GIY3_918_MONOMER or MetaCyc_GIY3_2260_MONOMER or MetaCyc_GIY3_598_MONOMER or MetaCyc_GIY3_601_MONOMER or MetaCyc_GIY3_1945_MONOMER or MetaCyc_GIY3_3909_MONOMER

26. N2-Acetyl-L-ornithine:L-glutamate N-acetyltransferase, EC 2.3.1.35
   L-ornithinium(1+) + N-acetyl-L-glutamate(2-) <-> N(2)-acetyl-L-ornithine zwitterion + L-glutamate  (intracellular)
   Genes: HAH_RS04590 or HAH_RS12565

27. N-succinyl-L-glutamate amidohydrolase, EC 3.5.1.96
   succinate(2-) + L-glutamate <-> N-(3-carboxylatopropanoyl)-L-glutamate(3-) + H2O  (intracellular)
   Genes: MetaCyc_GIY3_1649_MONOMER or MetaCyc_GIY3_1698_MONOMER or MetaCyc_GIY3_2940_MONOMER

28. (S)-1-pyrroline-5-carboxylate:NAD+ oxidoreductase, EC 1.5.1.-, 1.5.1.12
   2 H2O + (S)-1-pyrroline-5-carboxylate + NAD(+) <-> H(+) + NADH(2-) + L-glutamate  (intracellular)

29. acetyl-CoA:L-glutamate N-acetyltransferase, EC 2.1.4.1, 2.3.1.1
   H(+) + CoA + N-acetyl-L-glutamate(2-) <-> acetyl-CoA(4-) + L-glutamate  (intracellular)
   Genes: MetaCyc_GIY3_3081_MONOMER

30. N4-Acetylaminobutanal:NAD+ oxidoreductase, EC 1.2.1.3
   2 H(+) + NADH(2-) + 4-acetamidobutanoate <-> 4-acetamidobutanal + H2O + NAD(+)  (intracellular)
   Genes: xacF or HAH_RS12055 or HAH_RS14120 or MetaCyc_GIY3_291_MONOMER or MetaCyc_GIY3_948_MONOMER or MetaCyc_GIY3_2479_MONOMER or MetaCyc_GIY3_2900_MONOMER or MetaCyc_GIY3_3459_MONOMER

31. L-Proline:NAD+ 5-oxidoreductase, EC 1.5.1.2, 1.5.99.8
   H(+) + H(+) + NADH(2-) + (S)-1-pyrroline-5-carboxylate <-> L-proline + NAD(+)  (intracellular)
   Genes: HAH_RS14110

32. L-proline:(acceptor) oxidoreductase, EC 1.5.99.8
   H(+) + AH2 + (S)-1-pyrroline-5-carboxylate <-> L-proline + an oxidized electron acceptor  (intracellular)
   Genes: HAH_RS14110 or MetaCyc_GIY3_2898_MONOMER

33. L-Proline:NADP+ 5-oxidoreductase, EC 1.5.1.2
   2 H(+) + (S)-1-pyrroline-5-carboxylate + NADPH <-> L-proline + NADP(+)  (intracellular)
   Genes: HAH_RS14110

34. proline racemase, EC 5.1.1.4
   D-proline zwitterion <-> L-proline  (intracellular)
   Genes: MetaCyc_GIY3_2897_MONOMER

35. 4-Guanidinobutanamide amidohydrolase, EC 3.5.1.4
   H2O + 4-guanidiniumylbutanamide(1+) <-> 4-guanidinobutanoic acid zwitterion + NH4(+)  (intracellular)
   Genes: HAH_RS17100

36. N-acetyl-L-citrulline amidohydrolase, EC 3.5.1.16, 3.5.1.-
   H2O + N-acetyl-L-citrullinate <-> L-citrulline zwitterion + acetate  (intracellular)
   Genes: HAH_RS04590 or HAH_RS12565 or MetaCyc_GIY3_2582_MONOMER

37. ATP:N-acetyl-L-glutamate 5-phosphotransferase, EC 2.7.2.8
   ATP + N-acetyl-L-glutamate(2-) <-> N-acetyl-L-gamma-glutamyl phosphate(3-) + ADP  (intracellular)
   Genes: HAH_RS15005 or MetaCyc_GIY3_834_MONOMER or MetaCyc_GIY3_3077_MONOMER

38. N-Methylimidazolidine-2,4-dione amidohydrolase (ATP-hydrolysing), EC 3.5.2.14
   2 H(+) + N-carbamoylsarcosinate + ADP + phosphate <-> N-methylhydantoin + 2 H2O + ATP  (intracellular)
   Genes: HAH_RS17440 or HAH_RS17445 or MetaCyc_GIY3_3588_MONOMER or MetaCyc_GIY3_3589_MONOMER

39. Creatinine amidohydrolase, EC 3.5.2.10
   creatinine + H2O <-> creatine zwitterion  (intracellular)
   Genes: HAH_RS04710 or HAH_RS17735 or HAH_RS18335 or HAH_RS18450 or MetaCyc_GIY3_3797_MONOMER or MetaCyc_GIY3_969_MONOMER or MetaCyc_GIY3_3649_MONOMER or MetaCyc_GIY3_3774_MONOMER

40. R03314
   H(+) + H2O + (S)-1-pyrroline-5-carboxylate <-> L-glutamic 5-semialdehyde zwitterion  (intracellular)

Subsystem: Arginine and proline metabolism